Nitrogen metabolism in Fusobacterium mortiferum ATCC 9817
Subsystem of 469616.30 (emmamglass/PATHGENN), a genome-scale metabolic model of Fusobacterium mortiferum ATCC 9817. It holds 8 reactions and 13 genes.
The model file names no subsystems; reactions are grouped by the subsystem or pathway that their identifiers have in BiGG, VMH, KEGG or MetaCyc, so a group may be only a fragment of its pathway.
Identifiers like fmo:C4N19_10825 are KEGG genes, often of other species, which seem to stand in for this genome's matching genes.

- Carbamate + ATP ⇌ ADP + Carbamoylphosphate in the cytosol. ATP:carbamate phosphotransferase (EC 2.7.2.2), encoded by fmo:C4N19_10825 or fmo:C4N19_10820.
- R-CN + 2 H2O ⇌ NH3 + Carboxylic acid in the cytosol. Nitrile aminohydrolase (EC 3.5.5.1, 3.5.5.2, 3.5.5.5), encoded by fmo:C4N19_10815.
- Ethylnitronate + O2 + H+ + FMNH2 ⇌ Nitrite + H2O + FMN + Acetaldehyde in the cytosol. ethylnitronate:oxygen 2-oxidoreductase (nitrite-forming) (EC 1.13.12.16), encoded by amic:Ami3637_09295 or fmo:C4N19_06370 or amij:EQM06_11510.
- 3 NADH + 4 H+ + Nitrite → NH4OH + H2O + 3 NAD in the cytosol. ammonium-hydroxide:NADP+ oxidoreductase (EC 1.7.1.4), encoded by clj:CLJU_c09090 or fva:FV113G1_06790 or pprf:DPRO_0387.
- 7 H+ + Nitrite + 6 Reducedferredoxin ⇌ 2 H2O + NH3 + 6 Oxidizedferredoxin in the cytosol. Ferredoxin--Nitrite Reductase (EC 1.7.7.1), encoded by fmo:C4N19_08735.
- N2 + 8 Reducedferredoxin + 16 H2O + 16 ATP ⇌ 2 NH3 + 8 Oxidizedferredoxin + H2 + 16 ADP + 16 Phosphate + 6 H+ in the cytosol. reduced ferredoxin:dinitrogen oxidoreductase (ATP-hydrolysing) (EC 1.18.6.1), encoded by dwd:DSCW_30950.
- H2O + Nitrite + 2 Oxidizedferredoxin ⇌ Nitrate + 3 H+ + 2 Reducedferredoxin in the cytosol. Nitrite:ferredoxin oxidoreductase (EC 1.7.7.2), encoded by ful:C4N20_08015.
- Hydroxylamine + NADH + 2 H+ → H2O + NAD + NH3 in the cytosol. Hydroxylamine Reductase (Nadh) (EC 1.7.1.10, 1.7.99.1), encoded by fmo:C4N19_08495.

Genes: dwd:DSCW_30950, fmo:C4N19_10825, fmo:C4N19_10820, fmo:C4N19_10815, amic:Ami3637_09295, fmo:C4N19_06370, amij:EQM06_11510, clj:CLJU_c09090, fva:FV113G1_06790, pprf:DPRO_0387, fmo:C4N19_08735, fmo:C4N19_08495, ful:C4N20_08015